AGORA2 Salmonella enterica subsp enterica serovar Agona str 14 E 05: Fatty acid synthesis
Organism: Salmonella enterica subsp enterica serovar Agona str 14 E 05
131 reactions and 11 genes.

1. 2-methylpropionyl-ACPmalonyl-[acyl-carrier-protein] C-acyltransferase (decarboxylating) (3OAS2M3), EC 2.3.1.41
   2-methylpropionyl-ACP,isobutyryl-ACP + H+ + Malonyl-[acyl-carrier protein] → 4-methyl-3-oxo-pentanoyl-ACP + acyl carrier protein + CO2  (cytosol)
   Genes: SA14_RS22750 and SA14_RS22770

2. 4-methyl-3-oxo-pentanoyl-ACPNADP+ oxidoreductase (3OAR4M5), EC 1.1.1.100
   4-methyl-3-oxo-pentanoyl-ACP + H+ + NADPH ⇌ 4-methyl-3-hydroxy-pentanoyl-ACP + NADP+  (cytosol)
   Genes: SA14_RS22760

3. 3-methylbutanoyl-ACPmalonyl-[acyl-carrier-protein] C-acyltransferase (decarboxylating) (3OAS3M4), EC 2.3.1.41
   3-methylbutanoyl-ACP,isovaleryl-ACP + H+ + Malonyl-[acyl-carrier protein] → 5-methyl-3-oxo-hexanoyl-ACP + acyl carrier protein + CO2  (cytosol)
   Genes: SA14_RS22770 and SA14_RS22750

4. 5-methyl-3-oxo-hexanoyl-ACPNADP+ oxidoreductase (3OAR5M6), EC 1.1.1.100
   5-methyl-3-oxo-hexanoyl-ACP + H+ + NADPH ⇌ 5-methyl-3-hydroxy-hexanoyl-ACP + NADP+  (cytosol)
   Genes: SA14_RS22760

5. 5-methyl-3-hydroxy-hexanoyl-ACP hydro-lyase (3HAD5M6), EC 4.2.1.59
   5-methyl-3-hydroxy-hexanoyl-ACP → 5-methyl-trans-hex-2-enoyl-ACP + H2O  (cytosol)

6. 5-methyl-trans-hex-2-enoyl-ACPNAD+ oxidoreductase (A-specific) (EAR5M6x), EC 1.3.1.9
   5-methyl-trans-hex-2-enoyl-ACP + H+ + NADH → 5-methyl-hexanoyl-ACP + NAD+  (cytosol)
   Genes: SA14_RS19095

7. 5-methyl-hexanoyl-ACPmalonyl-[acyl-carrier-protein] C-acyltransferase (decarboxylating) (3OAS5M6), EC 2.3.1.41
   5-methyl-hexanoyl-ACP + H+ + Malonyl-[acyl-carrier protein] → 7-methyl-3-oxo-octanoyl-ACP + acyl carrier protein + CO2  (cytosol)
   Genes: SA14_RS22770 and SA14_RS22750

8. 7-methyl-3-oxo-octanoyl-ACPNADP+ oxidoreductase (3OAR7M8), EC 1.1.1.100
   7-methyl-3-oxo-octanoyl-ACP + H+ + NADPH ⇌ 7-methyl-3-hydroxy-octanoyl-ACP + NADP+  (cytosol)
   Genes: SA14_RS22760

9. 7-methyl-3-hydroxy-octanoyl-ACP hydro-lyase (3HAD7M8), EC 4.2.1.59
   7-methyl-3-hydroxy-octanoyl-ACP → 7-methyl-trans-oct-2-enoyl-ACP + H2O  (cytosol)

10. 7-methyl-trans-oct-2-enoyl-ACPNAD+ oxidoreductase (A-specific) (EAR7M8x), EC 1.3.1.9
   7-methyl-trans-oct-2-enoyl-ACP + H+ + NADH → 7-methyl-octanoyl-ACP + NAD+  (cytosol)
   Genes: SA14_RS19095

11. 7-methyl-octanoyl-ACPmalonyl-[acyl-carrier-protein] C-acyltransferase (decarboxylating) (3OAS7M8), EC 2.3.1.41
   7-methyl-octanoyl-ACP + H+ + Malonyl-[acyl-carrier protein] → 9-methyl-3-oxo-decanoyl-ACP + acyl carrier protein + CO2  (cytosol)
   Genes: SA14_RS22750 and SA14_RS22770

12. 9-methyl-3-oxo-decanoyl-ACPNADP+ oxidoreductase (3OAR9M10), EC 1.1.1.100
   9-methyl-3-oxo-decanoyl-ACP + H+ + NADPH ⇌ 9-methyl-3-hydroxy-decanoyl-ACP + NADP+  (cytosol)
   Genes: SA14_RS22760

13. 9-methyl-3-hydroxy-decanoyl-ACP hydro-lyase (3HAD9M10), EC 4.2.1.59
   9-methyl-3-hydroxy-decanoyl-ACP → 9-methyl-trans-dec-2-enoyl-ACP + H2O  (cytosol)

14. 9-methyl-trans-dec-2-enoyl-ACPNAD+ oxidoreductase (A-specific) (EAR9M10x), EC 1.3.1.9
   9-methyl-trans-dec-2-enoyl-ACP + H+ + NADH → 9-methyl-decanoyl-ACP + NAD+  (cytosol)
   Genes: SA14_RS19095

15. 9-methyl-decanoyl-ACPmalonyl-[acyl-carrier-protein] C-acyltransferase (decarboxylating) (3OAS9M10), EC 2.3.1.41
   9-methyl-decanoyl-ACP + H+ + Malonyl-[acyl-carrier protein] → 11-methyl-3-oxo-dodecanoyl-ACP + acyl carrier protein + CO2  (cytosol)
   Genes: SA14_RS22770 and SA14_RS22750

16. 11-methyl-3-oxo-dodecanoyl-ACPNADP+ oxidoreductase (3OAR11M12), EC 1.1.1.100
   11-methyl-3-oxo-dodecanoyl-ACP + H+ + NADPH ⇌ 11-methyl-3-hydroxy-dodecanoyl-ACP + NADP+  (cytosol)
   Genes: SA14_RS22760

17. 11-methyl-3-hydroxy-dodecanoyl-ACP hydro-lyase (3HAD11M12), EC 4.2.1.59
   11-methyl-3-hydroxy-dodecanoyl-ACP → 11-methyl-trans-dodec-2-enoyl-ACP + H2O  (cytosol)

18. 11-methyl-trans-dodec-2-enoyl-ACPNAD+ oxidoreductase (A-specific) (EAR11M12x), EC 1.3.1.9
   11-methyl-trans-dodec-2-enoyl-ACP + H+ + NADH → 11-methyl-dodecanoyl-ACP + NAD+  (cytosol)
   Genes: SA14_RS19095

19. 11-methyl-dodecanoyl-ACPmalonyl-[acyl-carrier-protein] C-acyltransferase (decarboxylating) (3OAS11M12), EC 2.3.1.41
   11-methyl-dodecanoyl-ACP + H+ + Malonyl-[acyl-carrier protein] → 13-methyl-3-oxo-tetra-decanoyl-ACP + acyl carrier protein + CO2  (cytosol)
   Genes: SA14_RS22750 and SA14_RS22770

20. 13-methyl-3-oxo-tetra-decanoyl-ACPNADP+ oxidoreductase (3OAR13M14), EC 1.1.1.100
   13-methyl-3-oxo-tetra-decanoyl-ACP + H+ + NADPH ⇌ 13-methyl-3-hydroxy-tetra-decanoyl-ACP + NADP+  (cytosol)
   Genes: SA14_RS22760

21. 13-methyl-3-hydroxy-tetra-decanoyl-ACP hydro-lyase (3HAD13M14), EC 4.2.1.59
   13-methyl-3-hydroxy-tetra-decanoyl-ACP → 13-methyl-trans-tetra-dec-2-enoyl-ACP + H2O  (cytosol)

22. 13-methyl-trans-tetra-dec-2-enoyl-ACPNAD+ oxidoreductase (A-specific) (EAR13M14x), EC 1.3.1.9
   13-methyl-trans-tetra-dec-2-enoyl-ACP + H+ + NADH → 13-methyl-tetra-decanoyl-ACP + NAD+  (cytosol)
   Genes: SA14_RS19095

23. 13-methyl-tetra-decanoyl-ACPmalonyl-[acyl-carrier-protein] C-acyltransferase (decarboxylating) (3OAS13M14), EC 2.3.1.41
   13-methyl-tetra-decanoyl-ACP + H+ + Malonyl-[acyl-carrier protein] → 15-methyl-3-oxo-hexa-decanoyl-ACP + acyl carrier protein + CO2  (cytosol)
   Genes: SA14_RS22750 and SA14_RS22770

24. 15-methyl-3-oxo-hexa-decanoyl-ACPNADP+ oxidoreductase (3OAR15M16), EC 1.1.1.100
   15-methyl-3-oxo-hexa-decanoyl-ACP + H+ + NADPH ⇌ 15-methyl-3-hydroxy-hexa-decanoyl-ACP + NADP+  (cytosol)
   Genes: SA14_RS22760

25. 15-methyl-3-hydroxy-hexa-decanoyl-ACP hydro-lyase (3HAD15M16), EC 4.2.1.59
   15-methyl-3-hydroxy-hexa-decanoyl-ACP → 15-methyl-trans-hexa-dec-2-enoyl-ACP + H2O  (cytosol)

26. 15-methyl-trans-hexa-dec-2-enoyl-ACPNAD+ oxidoreductase (A-specific) (EAR15M16x), EC 1.3.1.9
   15-methyl-trans-hexa-dec-2-enoyl-ACP + H+ + NADH → 15-methyl-hexa-decanoyl-ACP + NAD+  (cytosol)
   Genes: SA14_RS19095

27. 4-methyl-3-oxo-hexanoyl-ACPmalonyl-[acyl-carrier-protein] C-acyltransferase (decarboxylating) (3OAS4M3O6), EC 2.3.1.41
   2-methylbutanoyl-ACP,2-methylbutyryl-ACP + H+ + Malonyl-[acyl-carrier protein] → 4-methyl-3-oxo-hexanoyl-ACP + acyl carrier protein + CO2  (cytosol)
   Genes: SA14_RS22770 and SA14_RS22750

28. 4-methyl-3-oxo-hexanoyl-ACPNADP+ oxidoreductase (3OAR4M6), EC 1.1.1.100
   4-methyl-3-oxo-hexanoyl-ACP + H+ + NADPH ⇌ 4-methyl-3-hydroxy-hexanoyl-ACP + NADP+  (cytosol)
   Genes: SA14_RS22760

29. 4-methyl-3-hydroxy-hexanoyl-ACP hydro-lyase (3HAD4M6), EC 4.2.1.59
   4-methyl-3-hydroxy-hexanoyl-ACP → 4-methyl-trans-hex-2-enoyl-ACP + H2O  (cytosol)

30. 4-methyl-trans-hex-2-enoyl-ACPNAD+ oxidoreductase (A-specific) (EAR4M6x), EC 1.3.1.9
   4-methyl-trans-hex-2-enoyl-ACP + H+ + NADH → 4-methyl-hexanoyl-ACP + NAD+  (cytosol)
   Genes: SA14_RS19095

31. 4-methyl-hexanoyl-ACPmalonyl-[acyl-carrier-protein] C-acyltransferase (decarboxylating) (3OAS4M6), EC 2.3.1.41
   4-methyl-hexanoyl-ACP + H+ + Malonyl-[acyl-carrier protein] → 6-methyl-3-oxo-octanoyl-ACP + acyl carrier protein + CO2  (cytosol)
   Genes: SA14_RS22750 and SA14_RS22770

32. 6-methyl-3-oxo-octanoyl-ACPNADP+ oxidoreductase (3OAR6M8), EC 1.1.1.100
   6-methyl-3-oxo-octanoyl-ACP + H+ + NADPH ⇌ 6-methyl-3-hydroxy-octanoyl-ACP + NADP+  (cytosol)
   Genes: SA14_RS22760

33. 6-methyl-3-hydroxy-octanoyl-ACP hydro-lyase (3HAD6M8), EC 4.2.1.59
   6-methyl-3-hydroxy-octanoyl-ACP → 6-methyl-trans-oct-2-enoyl-ACP + H2O  (cytosol)

34. 6-methyl-trans-oct-2-enoyl-ACPNAD+ oxidoreductase (A-specific) (EAR6M8x), EC 1.3.1.9
   6-methyl-trans-oct-2-enoyl-ACP + H+ + NADH → 6-methyl-octanoyl-ACP + NAD+  (cytosol)
   Genes: SA14_RS19095

35. 6-methyl-octanoyl-ACPmalonyl-[acyl-carrier-protein] C-acyltransferase (decarboxylating) (3OAS6M8), EC 2.3.1.41
   6-methyl-octanoyl-ACP + H+ + Malonyl-[acyl-carrier protein] → 8-methyl-3-oxo-decanoyl-ACP + acyl carrier protein + CO2  (cytosol)
   Genes: SA14_RS22750 and SA14_RS22770

36. 8-methyl-3-oxo-decanoyl-ACPNADP+ oxidoreductase (3OAR8M10), EC 1.1.1.100
   8-methyl-3-oxo-decanoyl-ACP + H+ + NADPH ⇌ 8-methyl-3-hydroxy-decanoyl-ACP + NADP+  (cytosol)
   Genes: SA14_RS22760

37. 8-methyl-3-hydroxy-decanoyl-ACP hydro-lyase (3HAD8M10), EC 4.2.1.59
   8-methyl-3-hydroxy-decanoyl-ACP → 8-methyl-trans-dec-2-enoyl-ACP + H2O  (cytosol)

38. 8-methyl-trans-dec-2-enoyl-ACPNAD+ oxidoreductase (A-specific) (EAR8M10x), EC 1.3.1.9
   8-methyl-trans-dec-2-enoyl-ACP + H+ + NADH → 8-methyl-decanoyl-ACP + NAD+  (cytosol)
   Genes: SA14_RS19095

39. 8-methyl-decanoyl-ACPmalonyl-[acyl-carrier-protein] C-acyltransferase (decarboxylating) (3OAS8M10), EC 2.3.1.41
   8-methyl-decanoyl-ACP + H+ + Malonyl-[acyl-carrier protein] → 10-methyl-3-oxo-dodecanoyl-ACP + acyl carrier protein + CO2  (cytosol)
   Genes: SA14_RS22770 and SA14_RS22750

40. 10-methyl-3-oxo-dodecanoyl-ACPNADP+ oxidoreductase (3OAR10M12), EC 1.1.1.100
   10-methyl-3-oxo-dodecanoyl-ACP + H+ + NADPH ⇌ 10-methyl-3-hydroxy-dodecanoyl-ACP + NADP+  (cytosol)
   Genes: SA14_RS22760

41. 10-methyl-3-hydroxy-dodecanoyl-ACP hydro-lyase (3HAD10M12), EC 4.2.1.59
   10-methyl-3-hydroxy-dodecanoyl-ACP → 10-methyl-trans-dodec-2-enoyl-ACP + H2O  (cytosol)

42. 10-methyl-trans-dodec-2-enoyl-ACPNAD+ oxidoreductase (A-specific) (EAR10M12x), EC 1.3.1.9
   10-methyl-trans-dodec-2-enoyl-ACP + H+ + NADH → 10-methyl-dodecanoyl-ACP + NAD+  (cytosol)
   Genes: SA14_RS19095

43. 10-methyl-dodecanoyl-ACPmalonyl-[acyl-carrier-protein] C-acyltransferase (decarboxylating) (3OAS10M12), EC 2.3.1.41
   10-methyl-dodecanoyl-ACP + H+ + Malonyl-[acyl-carrier protein] → 12-methyl-3-oxo-tetra-decanoyl-ACP + acyl carrier protein + CO2  (cytosol)
   Genes: SA14_RS22750 and SA14_RS22770

44. 12-methyl-3-oxo-tetra-decanoyl-ACPNADP+ oxidoreductase (3OAR12M14), EC 1.1.1.100
   12-methyl-3-oxo-tetra-decanoyl-ACP + H+ + NADPH ⇌ 12-methyl-3-hydroxy-tetra-decanoyl-ACP + NADP+  (cytosol)
   Genes: SA14_RS22760

45. 12-methyl-3-hydroxy-tetra-decanoyl-ACP hydro-lyase (3HAD12M14), EC 4.2.1.59
   12-methyl-3-hydroxy-tetra-decanoyl-ACP → 12-methyl-trans-tetra-dec-2-enoyl-ACP + H2O  (cytosol)

46. 12-methyl-trans-tetra-dec-2-enoyl-ACPNAD+ oxidoreductase (A-specific) (EAR12M14x), EC 1.3.1.9
   12-methyl-trans-tetra-dec-2-enoyl-ACP + H+ + NADH → 12-methyl-tetra-decanoyl-ACP + NAD+  (cytosol)
   Genes: SA14_RS19095

47. 12-methyl-tetra-decanoyl-ACPmalonyl-[acyl-carrier-protein] C-acyltransferase (decarboxylating) (3OAS12M14), EC 2.3.1.41
   12-methyl-tetra-decanoyl-ACP + H+ + Malonyl-[acyl-carrier protein] → 14-methyl-3-oxo-hexa-decanoyl-ACP + acyl carrier protein + CO2  (cytosol)
   Genes: SA14_RS22770 and SA14_RS22750

48. 14-methyl-3-oxo-hexa-decanoyl-ACPNADP+ oxidoreductase (3OAR14M16), EC 1.1.1.100
   14-methyl-3-oxo-hexa-decanoyl-ACP + H+ + NADPH ⇌ 14-methyl-3-hydroxy-hexa-decanoyl-ACP + NADP+  (cytosol)
   Genes: SA14_RS22760

49. 14-methyl-3-hydroxy-hexa-decanoyl-ACP hydro-lyase (3HAD14M16), EC 4.2.1.59
   14-methyl-3-hydroxy-hexa-decanoyl-ACP → 14-methyl-trans-hexa-dec-2-enoyl-ACP + H2O  (cytosol)

50. 14-methyl-trans-hexa-dec-2-enoyl-ACPNAD+ oxidoreductase (A-specific) (EAR14M16x), EC 1.3.1.9
   14-methyl-trans-hexa-dec-2-enoyl-ACP + H+ + NADH → 14-methyl-hexa-decanoyl-ACP + NAD+  (cytosol)
   Genes: SA14_RS19095

51. 10-methyl-trans-undec-2-enoyl-ACPNAD+ oxidoreductase (A-specific) (EAR10M11x), EC 1.3.1.9
   10-methyl-trans-undec-2-enoyl-ACP + H+ + NADH → 10-methyl-undecanoyl-ACP + NAD+  (cytosol)
   Genes: SA14_RS19095

52. 10-methyl-undecanoyl-ACPmalonyl-[acyl-carrier-protein] C-acyltransferase (decarboxylating) (3OAS10M11), EC 2.3.1.41
   10-methyl-undecanoyl-ACP + H+ + Malonyl-[acyl-carrier protein] → 12-methyl-3-oxo-tridecanoyl-ACP + acyl carrier protein + CO2  (cytosol)
   Genes: SA14_RS22750 and SA14_RS22770

53. 12-methyl-3-oxo-tridecanoyl-ACPNADP+ oxidoreductase (3OAR12M13), EC 1.1.1.100
   12-methyl-3-oxo-tridecanoyl-ACP + H+ + NADPH ⇌ 12-methyl-3-hydroxy-tridecanoyl-ACP + NADP+  (cytosol)
   Genes: SA14_RS22760

54. 12-methyl-trans-tridec-2-enoyl-ACPNAD+ oxidoreductase (A-specific) (EAR12M13x), EC 1.3.1.9
   12-methyl-trans-tridec-2-enoyl-ACP + H+ + NADH → 12-methyl-tridecanoyl-ACP + NAD+  (cytosol)
   Genes: SA14_RS19095

55. 12-methyl-tridecanoyl-ACPmalonyl-[acyl-carrier-protein] C-acyltransferase (decarboxylating) (3OAS12M13), EC 2.3.1.41
   12-methyl-tridecanoyl-ACP + H+ + Malonyl-[acyl-carrier protein] → 14-methyl-3-oxo-pentadecanoyl-ACP + acyl carrier protein + CO2  (cytosol)
   Genes: SA14_RS22770 and SA14_RS22750

56. 14-methyl-3-oxo-pentadecanoyl-ACPNADP+ oxidoreductase (3OAR14M15), EC 1.1.1.100
   14-methyl-3-oxo-pentadecanoyl-ACP + H+ + NADPH ⇌ 14-methyl-3-hydroxy-pentadecanoyl-ACP + NADP+  (cytosol)
   Genes: SA14_RS22760

57. 14-methyl-trans-pentadec-2-enoyl-ACPNAD+ oxidoreductase (A-specific) (EAR14M15x), EC 1.3.1.9
   14-methyl-trans-pentadec-2-enoyl-ACP + H+ + NADH → 14-methyl-pentadecanoyl-ACP + NAD+  (cytosol)
   Genes: SA14_RS19095

58. 4-methyl-trans-pent-2-enoyl-ACPNAD+ oxidoreductase (A-specific) (EAR4M5x), EC 1.3.1.9
   4-methyl-trans-pent-2-enoyl-ACP + H+ + NADH → 4-methyl-pentanoyl-ACP + NAD+  (cytosol)
   Genes: SA14_RS19095

59. 4-methyl-pentanoyl-ACPmalonyl-[acyl-carrier-protein] C-acyltransferase (decarboxylating) (3OAS4M5), EC 2.3.1.41
   4-methyl-pentanoyl-ACP + H+ + Malonyl-[acyl-carrier protein] → 6-methyl-3-oxo-heptanoyl-ACP + acyl carrier protein + CO2  (cytosol)
   Genes: SA14_RS22750 and SA14_RS22770

60. 6-methyl-3-oxo-heptanoyl-ACPNADP+ oxidoreductase (3OAR6M7), EC 1.1.1.100
   6-methyl-3-oxo-heptanoyl-ACP + H+ + NADPH ⇌ 6-methyl-3-hydroxy-heptanoyl-ACP + NADP+  (cytosol)
   Genes: SA14_RS22760

61. 6-methyl-trans-hept-2-enoyl-ACPNAD+ oxidoreductase (A-specific) (EAR6M7x), EC 1.3.1.9
   6-methyl-trans-hept-2-enoyl-ACP + H+ + NADH → 6-methyl-heptanoyl-ACP + NAD+  (cytosol)
   Genes: SA14_RS19095

62. 6-methyl-heptanoyl-ACPmalonyl-[acyl-carrier-protein] C-acyltransferase (decarboxylating) (3OAS6M7), EC 2.3.1.41
   6-methyl-heptanoyl-ACP + H+ + Malonyl-[acyl-carrier protein] → 8-methyl-3-oxo-nonanoyl-ACP + acyl carrier protein + CO2  (cytosol)
   Genes: SA14_RS22750 and SA14_RS22770

63. 8-methyl-3-oxo-nonanoyl-ACPNADP+ oxidoreductase (3OAR8M9), EC 1.1.1.100
   8-methyl-3-oxo-nonanoyl-ACP + H+ + NADPH ⇌ 8-methyl-3-hydroxy-nonanoyl-ACP + NADP+  (cytosol)
   Genes: SA14_RS22760

64. 8-methyl-trans-non-2-enoyl-ACPNAD+ oxidoreductase (A-specific) (EAR8M9x), EC 1.3.1.9
   8-methyl-trans-non-2-enoyl-ACP + H+ + NADH → 8-methyl-nonanoyl-ACP + NAD+  (cytosol)
   Genes: SA14_RS19095

65. 8-methyl-nonanoyl-ACPmalonyl-[acyl-carrier-protein] C-acyltransferase (decarboxylating) (3OAS8M9), EC 2.3.1.41
   8-methyl-nonanoyl-ACP + H+ + Malonyl-[acyl-carrier protein] → 10-methyl-3-oxo-undecanoyl-ACP + acyl carrier protein + CO2  (cytosol)
   Genes: SA14_RS22770 and SA14_RS22750

66. 10-methyl-3-oxo-undecanoyl-ACPNADP+ oxidoreductase (3OAR10M11), EC 1.1.1.100
   10-methyl-3-oxo-undecanoyl-ACP + H+ + NADPH ⇌ 10-methyl-3-hydroxy-undecanoyl-ACP + NADP+  (cytosol)
   Genes: SA14_RS22760

67. 3-hydroxyacyl-CoA dehydratase (3-hydroxyisobutyryl-CoA) (ECOAH12), EC 4.2.1.17
   2-Methylprop-2-enoyl-CoA + H2O → (S)-3-Hydroxyisobutyryl-CoA  (cytosol)
   Genes: SA14_RS25540 or SA14_RS07485

68. 2-Methylprop-2-enoyl-CoA (2-Methylbut-2-enoyl-CoA) (ECOAH9), EC 4.2.1.17
   2-methylcrotonoyl-CoA(4-) + H2O ⇌ (2S,3S)-3-hydroxy-2-methylbutanoyl-CoA(4-)  (cytosol)
   Genes: SA14_RS25540 or SA14_RS07485

69. 3-hydroxyacyl-CoA dehydrogenase (2-Methylacetoacetyl-CoA) (HACD9), EC 1.1.1.35
   (2S,3S)-3-hydroxy-2-methylbutanoyl-CoA(4-) + NAD+ ⇌ 2-methylacetoacetyl-CoA(4-) + H+ + NADH  (cytosol)
   Genes: (unknown gene and (SA14_RS25540 or SA14_RS07485)) or (SA14_RS25540 or SA14_RS07485)

70. Fatty-Acid- Coenzyme A Ligase (Tetradecanoate) (FACOAL140i), EC 6.2.1.3
   ATP + CoA + tetradecanoate (n-C14:0) → AMP + Diphosphate + Tetradecanoyl-CoA (n-C14:0CoA)  (cytosol)
   Genes: SA14_RS14790 or WP_001532413.1

71. C160 Fatty Acid Activation (FACOAL160i), EC 6.2.1.3
   ATP + CoA + Hexadecanoate (n-C16:0) → AMP + Palmitoyl-CoA (n-C16:0CoA) + Diphosphate  (cytosol)
   Genes: SA14_RS14790 or WP_001532413.1

72. Fatty-Acid- Coenzyme A Ligase (Hexadecenoate) (FACOAL161)
   ATP + CoA + Hexadecenoate (n-C16:1) ⇌ AMP + Hexadecenoyl-CoA (n-C16:1CoA) + Diphosphate  (cytosol)
   Genes: WP_001532413.1 or SA14_RS14790

73. C180 Fatty Acid Activation (FACOAL180i), EC 6.2.1.3
   ATP + CoA + octadecanoate (n-C18:0) → AMP + Diphosphate + Stearoyl-CoA (n-C18:0CoA)  (cytosol)
   Genes: WP_001532413.1 or SA14_RS14790

74. C181 Fatty Acid Activation (FACOAL181i), EC 6.2.1.3
   ATP + CoA + octadecenoate (n-C18:1) → AMP + Octadecenoyl-CoA (n-C18:1CoA) + Diphosphate  (cytosol)
   Genes: WP_001532413.1 or SA14_RS14790

75. fatty-acid--CoA ligase (ANTEISO15) (FACOALAI15), EC 6.2.1.3
   ATP + CoA + Fatty acid (Anteiso-C15:0) ⇌ fa4coa,Anteiso-C15:0 CoA Anteisopentadecanoyl-CoA + AMP + Diphosphate  (cytosol)
   Genes: SA14_RS14790 or WP_001532413.1

76. fatty-acid--CoA ligase (ANTEISO17) (FACOALAI17), EC 6.2.1.3
   ATP + CoA + Fatty acid (Anteiso-C17:0) ⇌ fa12coa,Anteiso-C17:0 CoA Anteisoheptadecanoyl-CoA + AMP + Diphosphate  (cytosol)
   Genes: SA14_RS14790 or WP_001532413.1

77. fatty-acid--CoA ligase (ISO14) (FACOALI14), EC 6.2.1.3
   ATP + CoA + Fatty acid (Iso-C14:0) ⇌ AMP + fa1coa,Iso-C14:0 CoA Isotetradecanoyl-CoA + Diphosphate  (cytosol)
   Genes: SA14_RS14790 or WP_001532413.1

78. fatty-acid--CoA ligase (ISO15) (FACOALI15), EC 6.2.1.3
   ATP + CoA + Fatty acid (Iso-C15:0) ⇌ AMP + fa3coa,Iso-C15:0 CoA Isopentadecanoyl-CoA + Diphosphate  (cytosol)
   Genes: WP_001532413.1 or SA14_RS14790

79. fatty-acid--CoA ligase (ISO16) (FACOALI16), EC 6.2.1.3
   ATP + CoA + Fatty acid (iso-C16:0) ⇌ AMP + fa6coa,Iso-C16:0 CoA Isohexadecanoyl-CoA + Diphosphate  (cytosol)
   Genes: WP_001532413.1 or SA14_RS14790

80. fatty-acid--CoA ligase (ISO17) (FACOALI17), EC 6.2.1.3
   ATP + CoA + Fatty acid (Iso-C17:0) ⇌ AMP + fa11coa, Iso-C17:0 CoA Isoheptadecanoyl-CoA + Diphosphate  (cytosol)
   Genes: WP_001532413.1 or SA14_RS14790

81. 3-hydroxyacyl-CoA dehydrogenase (acetoacetyl-CoA) (HACD1), EC 1.1.1.35
   Acetoacetyl-CoA + H+ + NADH ⇌ (S)-3-hydroxybutanoyl-CoA(4-) + NAD+  (cytosol)
   Genes: ((SA14_RS25540 or SA14_RS07485) and unknown gene) or (SA14_RS25540 or SA14_RS07485)

82. 3-hydroxyacyl-CoA dehydratase (3-hydroxybutanoyl-CoA) (ECOAH1), EC 4.2.1.17
   (S)-3-hydroxybutanoyl-CoA(4-) ⇌ crotonoyl-CoA(4-) + H2O  (cytosol)
   Genes: SA14_RS25540 or SA14_RS07485

83. 3-hydroxyacyl-CoA dehydrogenase (3-oxohexanoyl-CoA) (HACD2), EC 1.1.1.35
   3-Oxohexanoyl-CoA + H+ + NADH ⇌ (S)-3-Hydroxyhexanoyl-CoA + NAD+  (cytosol)
   Genes: (unknown gene and (SA14_RS07485 or SA14_RS25540)) or (SA14_RS07485 or SA14_RS25540)

84. 3-hydroxyacyl-CoA dehydrogenase (3-oxooctanoyl-CoA) (HACD3), EC 1.1.1.35
   3-Oxooctanoyl-CoA + H+ + NADH ⇌ (S)-3-Hydroxyoctanoyl-CoA + NAD+  (cytosol)
   Genes: ((SA14_RS07485 or SA14_RS25540) and unknown gene) or (SA14_RS25540 or SA14_RS07485)

85. 3-hydroxyacyl-CoA dehydratase (3-hydroxyoctanoyl-CoA) (ECOAH3), EC 4.2.1.17
   (S)-3-Hydroxyoctanoyl-CoA ⇌ H2O + trans-Oct-2-enoyl-CoA  (cytosol)
   Genes: SA14_RS25540 or SA14_RS07485

86. 3-hydroxyacyl-CoA dehydrogenase (3-oxodecanoyl-CoA) (HACD4), EC 1.1.1.35
   3-Oxodecanoyl-CoA + H+ + NADH ⇌ (S)-3-Hydroxydecanoyl-CoA + NAD+  (cytosol)
   Genes: ((SA14_RS07485 or SA14_RS25540) and unknown gene) or (SA14_RS25540 or SA14_RS07485)

87. 3-hydroxyacyl-CoA dehydratase (3-hydroxydecanoyl-CoA) (ECOAH4), EC 4.2.1.17
   (S)-3-Hydroxydecanoyl-CoA ⇌ trans-Dec-2-enoyl-CoA + H2O  (cytosol)
   Genes: SA14_RS07485 or SA14_RS25540

88. 3-hydroxyacyl-CoA dehydrogenase (3-oxododecanoyl-CoA) (HACD5), EC 1.1.1.35
   3-Oxododecanoyl-CoA + H+ + NADH ⇌ (S)-3-Hydroxydodecanoyl-CoA + NAD+  (cytosol)
   Genes: ((SA14_RS07485 or SA14_RS25540) and unknown gene) or (SA14_RS25540 or SA14_RS07485)

89. 3-hydroxyacyl-CoA dehydratase (3-hydroxydodecanoyl-CoA) (ECOAH5), EC 4.2.1.17
   (S)-3-Hydroxydodecanoyl-CoA ⇌ trans-Dodec-2-enoyl-CoA + H2O  (cytosol)
   Genes: SA14_RS07485 or SA14_RS25540

90. 3-hydroxyacyl-CoA dehydrogenase (3-oxotetradecanoyl-CoA) (HACD6), EC 1.1.1.35
   3-Oxotetradecanoyl-CoA + H+ + NADH ⇌ (S)-3-Hydroxytetradecanoyl-CoA + NAD+  (cytosol)
   Genes: ((SA14_RS25540 or SA14_RS07485) and unknown gene) or (SA14_RS25540 or SA14_RS07485)

91. 3-hydroxyacyl-CoA dehydratase (3-hydroxytetradecanoyl-CoA) (ECOAH6), EC 4.2.1.17
   (S)-3-Hydroxytetradecanoyl-CoA ⇌ H2O + trans-Tetradec-2-enoyl-CoA  (cytosol)
   Genes: SA14_RS25540 or SA14_RS07485

92. 3-hydroxyacyl-CoA dehydrogenase (3-oxohexadecanoyl-CoA) (HACD7), EC 1.1.1.35
   3-oxopalmitoyl-CoA(4-) + H+ + NADH ⇌ (S)-3-Hydroxyhexadecanoyl-CoA + NAD+  (cytosol)
   Genes: (unknown gene and (SA14_RS25540 or SA14_RS07485)) or (SA14_RS07485 or SA14_RS25540)

93. 3-hydroxyacyl-CoA dehydratase (3-hydroxyhexadecanoyl-CoA) (ECOAH7), EC 4.2.1.17
   (S)-3-Hydroxyhexadecanoyl-CoA ⇌ H2O + trans-Hexadec-2-enoyl-CoA  (cytosol)
   Genes: SA14_RS07485 or SA14_RS25540

94. 3-hydroxyadipyl-CoA dehydrogenase (NADH) (HADPCOADH3), EC 1.1.1.35
   (3S)-3-Hydroxyadipyl-CoA + NAD+ → H+ + NADH + 3-Oxoadipyl-CoA  (cytosol)
   Genes: ((SA14_RS07485 or SA14_RS25540) and unknown gene) or (SA14_RS07485 or SA14_RS25540)

95. beta-ketoacyl-ACP synthase (KAS14), EC 2.3.1.41
   Acetyl-ACP + H+ + Malonyl-[acyl-carrier protein] → acyl carrier protein + Acetoacetyl-ACP + CO2  (cytosol)
   Genes: (SA14_RS22750 and SA14_RS22770) or SA14_RS07535

96. 3-oxoacyl-[acyl-carrier-protein] reductase (n-C4:0) (3OAR40), EC 1.1.1.100
   Acetoacetyl-ACP + H+ + NADPH ⇌ (3R)-3-Hydroxyacyl-[acyl-carrier protein] + NADP+  (cytosol)
   Genes: SA14_RS22760

97. 3-hydroxyacyl-[acyl-carrier-protein] dehydratase (n-C4:0) (3HAD40), EC 4.2.1.59
   (3R)-3-Hydroxyacyl-[acyl-carrier protein] → But-2-enoyl-[acyl-carrier protein] + H2O  (cytosol)

98. enoyl-[acyl-carrier-protein] reductase (NADH) (n-C4:0) (EAR40x), EC 1.3.1.9
   But-2-enoyl-[acyl-carrier protein] + H+ + NADH → Butyryl-ACP (n-C4:0ACP) + NAD+  (cytosol)
   Genes: SA14_RS19095

99. 3-oxoacyl-[acyl-carrier-protein] synthase (n-C6:0) (3OAS60), EC 2.3.1.41
   Butyryl-ACP (n-C4:0ACP) + H+ + Malonyl-[acyl-carrier protein] → 3-Oxohexanoyl-[acyl-carrier protein] + acyl carrier protein + CO2  (cytosol)
   Genes: (SA14_RS22750 and SA14_RS22770) or SA14_RS07535

100. 3-oxoacyl-[acyl-carrier-protein] reductase (n-C6:0) (3OAR60), EC 1.1.1.100
   3-Oxohexanoyl-[acyl-carrier protein] + H+ + NADPH ⇌ (R)-3-Hydroxyhexanoyl-[acyl-carrier protein] + NADP+  (cytosol)
   Genes: SA14_RS22760

101. 3-hydroxyacyl-[acyl-carrier-protein] dehydratase (n-C6:0) (3HAD60), EC 4.2.1.59
   (R)-3-Hydroxyhexanoyl-[acyl-carrier protein] → H2O + trans-Hex-2-enoyl-[acyl-carrier protein]  (cytosol)

102. enoyl-[acyl-carrier-protein] reductase (NADH) (n-C6:0) (EAR60x), EC 1.3.1.9
   H+ + NADH + trans-Hex-2-enoyl-[acyl-carrier protein] → Hexanoyl-ACP (n-C6:0ACP) + NAD+  (cytosol)
   Genes: SA14_RS19095

103. 3-oxoacyl-[acyl-carrier-protein] synthase (n-C8:0) (3OAS80), EC 2.3.1.41
   H+ + Hexanoyl-ACP (n-C6:0ACP) + Malonyl-[acyl-carrier protein] → 3-Oxooctanoyl-[acyl-carrier protein] + acyl carrier protein + CO2  (cytosol)
   Genes: (SA14_RS22770 and SA14_RS22750) or SA14_RS07535

104. 3-oxoacyl-[acyl-carrier-protein] reductase (n-C8:0) (3OAR80), EC 1.1.1.100
   3-Oxooctanoyl-[acyl-carrier protein] + H+ + NADPH ⇌ (R)-3-Hydroxyoctanoyl-[acyl-carrier protein] + NADP+  (cytosol)
   Genes: SA14_RS22760

105. 3-hydroxyacyl-[acyl-carrier-protein] dehydratase (n-C8:0) (3HAD80), EC 4.2.1.59
   (R)-3-Hydroxyoctanoyl-[acyl-carrier protein] → H2O + trans-Oct-2-enoyl-[acyl-carrier protein]  (cytosol)

106. enoyl-[acyl-carrier-protein] reductase (NADH) (n-C8:0) (EAR80x), EC 1.3.1.9
   H+ + NADH + trans-Oct-2-enoyl-[acyl-carrier protein] → NAD+ + Octanoyl-ACP (n-C8:0ACP)  (cytosol)
   Genes: SA14_RS19095

107. 3-oxoacyl-[acyl-carrier-protein] synthase (n-C10:0) (3OAS100), EC 2.3.1.41
   H+ + Malonyl-[acyl-carrier protein] + Octanoyl-ACP (n-C8:0ACP) → 3-Oxodecanoyl-[acyl-carrier protein] + acyl carrier protein + CO2  (cytosol)
   Genes: (SA14_RS22770 and SA14_RS22750) or SA14_RS07535

108. 3-oxoacyl-[acyl-carrier-protein] reductase (n-C10:0) (3OAR100), EC 1.1.1.100
   3-Oxodecanoyl-[acyl-carrier protein] + H+ + NADPH ⇌ (R)-3-Hydroxydecanoyl-[acyl-carrier protein] + NADP+  (cytosol)
   Genes: SA14_RS22760

109. 3-hydroxyacyl-[acyl-carrier-protein] dehydratase (n-C10:0) (3HAD100), EC 4.2.1.59
   (R)-3-Hydroxydecanoyl-[acyl-carrier protein] → H2O + trans-Dec-2-enoyl-[acyl-carrier protein]  (cytosol)

110. enoyl-[acyl-carrier-protein] reductase (NADH) (n-C10:0) (EAR100x), EC 1.3.1.9
   H+ + NADH + trans-Dec-2-enoyl-[acyl-carrier protein] → Decanoyl-ACP (n-C10:0ACP) + NAD+  (cytosol)
   Genes: SA14_RS19095

111. 3-oxoacyl-[acyl-carrier-protein] synthase (n-C12:0) (3OAS120), EC 2.3.1.41
   Decanoyl-ACP (n-C10:0ACP) + H+ + Malonyl-[acyl-carrier protein] → 3-Oxododecanoyl-[acyl-carrier protein] + acyl carrier protein + CO2  (cytosol)
   Genes: (SA14_RS22750 and SA14_RS22770) or SA14_RS07535

112. 3-oxoacyl-[acyl-carrier-protein] reductase (n-C12:0) (3OAR120), EC 1.1.1.100
   3-Oxododecanoyl-[acyl-carrier protein] + H+ + NADPH ⇌ (R)-3-Hydroxydodecanoyl-[acyl-carrier protein] + NADP+  (cytosol)
   Genes: SA14_RS22760

113. 3-hydroxyacyl-[acyl-carrier-protein] dehydratase (n-C12:0) (3HAD120), EC 4.2.1.59
   (R)-3-Hydroxydodecanoyl-[acyl-carrier protein] → H2O + trans-Dodec-2-enoyl-[acyl-carrier protein]  (cytosol)

114. enoyl-[acyl-carrier-protein] reductase (NADH) (n-C12:0) (EAR120x), EC 1.3.1.9
   H+ + NADH + trans-Dodec-2-enoyl-[acyl-carrier protein] → Dodecanoyl-ACP (n-C12:0ACP) + NAD+  (cytosol)
   Genes: SA14_RS19095

115. 3-oxoacyl-[acyl-carrier-protein] synthase (n-C14:0) (3OAS140), EC 2.3.1.41
   Dodecanoyl-ACP (n-C12:0ACP) + H+ + Malonyl-[acyl-carrier protein] → 3-Oxotetradecanoyl-[acyl-carrier protein] + acyl carrier protein + CO2  (cytosol)
   Genes: (SA14_RS22770 and SA14_RS22750) or SA14_RS07535

116. 3-oxoacyl-[acyl-carrier-protein] reductase (n-C14:0) (3OAR140), EC 1.1.1.100
   3-Oxotetradecanoyl-[acyl-carrier protein] + H+ + NADPH ⇌ (R)-3-Hydroxytetradecanoyl-[acyl-carrier protein] + NADP+  (cytosol)
   Genes: SA14_RS22760

117. 3-hydroxyacyl-[acyl-carrier-protein] dehydratase (n-C14:0) (3HAD140), EC 4.2.1.59
   (R)-3-Hydroxytetradecanoyl-[acyl-carrier protein] → H2O + trans-Tetradec-2-enoyl-[acyl-carrier protein]  (cytosol)

118. enoyl-[acyl-carrier-protein] reductase (NADH) (n-C14:0) (EAR140x), EC 1.3.1.9
   H+ + NADH + trans-Tetradec-2-enoyl-[acyl-carrier protein] → Myristoyl-ACP (n-C14:0ACP) + NAD+  (cytosol)
   Genes: SA14_RS19095

119. 3-oxoacyl-[acyl-carrier-protein] synthase (n-C16:0) (3OAS160), EC 2.3.1.41
   H+ + Malonyl-[acyl-carrier protein] + Myristoyl-ACP (n-C14:0ACP) → 3-Oxohexadecanoyl-[acyl-carrier protein] + acyl carrier protein + CO2  (cytosol)
   Genes: (SA14_RS22750 and SA14_RS22770) or SA14_RS07535

120. 3-oxoacyl-[acyl-carrier-protein] reductase (n-C16:0) (3OAR160), EC 1.1.1.100
   3-Oxohexadecanoyl-[acyl-carrier protein] + H+ + NADPH ⇌ R-3-hydroxypalmitoyl-[acyl-carrier protein] + NADP+  (cytosol)
   Genes: SA14_RS22760

121. 3-hydroxyacyl-[acyl-carrier-protein] dehydratase (n-C16:0) (3HAD160), EC 4.2.1.59
   R-3-hydroxypalmitoyl-[acyl-carrier protein] → H2O + trans-Hexadec-2-enoyl-[acyl-carrier protein]  (cytosol)

122. enoyl-[acyl-carrier-protein] reductase (NADH) (n-C16:0) (EAR160x), EC 1.3.1.9
   H+ + NADH + trans-Hexadec-2-enoyl-[acyl-carrier protein] → NAD+ + Palmitoyl-ACP (n-C16:0ACP)  (cytosol)
   Genes: SA14_RS19095

123. 3-oxoacyl-[acyl-carrier-protein] synthase (n-C18:0) (3OAS180), EC 2.3.1.41
   H+ + Malonyl-[acyl-carrier protein] + Palmitoyl-ACP (n-C16:0ACP) → 3-Oxooctadecanoyl-[acyl-carrier protein] + acyl carrier protein + CO2  (cytosol)
   Genes: SA14_RS22750 and SA14_RS22770

124. 3-oxoacyl-[acyl-carrier-protein] reductase (n-C18:0) (3OAR180), EC 1.1.1.100
   3-Oxooctadecanoyl-[acyl-carrier protein] + H+ + NADPH ⇌ (R)-3-Hydroxyoctadecanoyl-[acyl-carrier protein] + NADP+  (cytosol)
   Genes: SA14_RS22760

125. 3-hydroxyacyl-[acyl-carrier-protein] dehydratase (n-C18:0) (3HAD180), EC 4.2.1.59
   (R)-3-Hydroxyoctadecanoyl-[acyl-carrier protein] → H2O + trans-octadec-2-enoyl-[acyl-carrier protein]  (cytosol)

126. enoyl-[acyl-carrier-protein] reductase (NADH) (n-C18:0) (EAR180x), EC 1.3.1.9
   H+ + NADH + trans-octadec-2-enoyl-[acyl-carrier protein] → NAD+ + Octadecanoyl-ACP (n-C18:0ACP)  (cytosol)
   Genes: SA14_RS19095

127. Palmitoyl Coenzyme A Hydrolase (RE0578C)
   docosanoylcoa + H2O ⇌ CoA + Behenic acid + H+  (cytosol)
   Genes: WP_000425488.1 or SA14_RS23245

128. Palmitoyl Coenzyme A Hydrolase (RE0579C), EC 3.1.2.2
   H2O + tetracosanoyl-CoA (n-C24:0CoA) ⇌ CoA + H+ + lignocerate  (cytosol)
   Genes: WP_000425488.1 or SA14_RS23245

129. RE3237 (RE3237C)
   H2O + nervonyl coenzyme A ⇌ CoA + H+ + nervonate  (cytosol)
   Genes: WP_000425488.1 or SA14_RS23245

130. RE3238 (RE3238C)
   11-cis-eicosenoyl-CoA + H2O ⇌ Eicosenoic acid + CoA + H+  (cytosol)
   Genes: SA14_RS23245 or WP_000425488.1

131. RE3239 (RE3239C)
   cis-13-docosenoyl-CoA + H2O ⇌ CoA + docosenoic acid (C22:1) + H+  (cytosol)
   Genes: WP_000425488.1 or SA14_RS23245

Genes: SA14_RS22760, SA14_RS22770, SA14_RS22750, SA14_RS07535, SA14_RS19095, SA14_RS25540, SA14_RS07485, SA14_RS14790, WP_001532413.1, WP_000425488.1, SA14_RS23245